modelKMX_Insulin (edkerk/pcSecYeastSpecies): Transport (part 95 of 103)
Organism: an organism or community that the file does not name
21468 reactions and 269 genes.
The model file names no subsystems; reactions are grouped by the subsystem or pathway that their identifiers have in BiGG, VMH, KEGG or MetaCyc, so a group may be only a fragment of its pathway.

reaction | equation | compartment | EC | gene rule | PMID
symport: D-ribose, H+ [e]<=>[c] | H+ [cytoplasm] + D-ribose [cytoplasm] → H+ [extracellular] + D-ribose [extracellular] | several | - | KLMA_60180 | -
symport: D-ribose, H+ [e]<=>[c] | H+ [extracellular] + D-ribose [extracellular] → H+ [cytoplasm] + D-ribose [cytoplasm] | several | - | KLMA_70145 | -
symport: D-ribose, H+ [e]<=>[c] | H+ [cytoplasm] + D-ribose [cytoplasm] → H+ [extracellular] + D-ribose [extracellular] | several | - | KLMA_70145 | -
symport: D-ribose, H+ [e]<=>[c] | H+ [extracellular] + D-ribose [extracellular] → H+ [cytoplasm] + D-ribose [cytoplasm] | several | - | KLMA_80101 | -
symport: D-ribose, H+ [e]<=>[c] | H+ [cytoplasm] + D-ribose [cytoplasm] → H+ [extracellular] + D-ribose [extracellular] | several | - | KLMA_80101 | -
symport: D-ribose, H+ [e]<=>[c] | H+ [extracellular] + D-ribose [extracellular] → H+ [cytoplasm] + D-ribose [cytoplasm] | several | - | KLMA_10546 | -
symport: D-ribose, H+ [e]<=>[c] | H+ [cytoplasm] + D-ribose [cytoplasm] → H+ [extracellular] + D-ribose [extracellular] | several | - | KLMA_10546 | -
symport: D-ribose, H+ [e]<=>[c] | H+ [extracellular] + D-ribose [extracellular] → H+ [cytoplasm] + D-ribose [cytoplasm] | several | - | KLMA_10547 | -
symport: D-ribose, H+ [e]<=>[c] | H+ [cytoplasm] + D-ribose [cytoplasm] → H+ [extracellular] + D-ribose [extracellular] | several | - | KLMA_10547 | -
symport: D-ribose, H+ [e]<=>[c] | H+ [extracellular] + D-ribose [extracellular] → H+ [cytoplasm] + D-ribose [cytoplasm] | several | - | KLMA_50032 | -
symport: D-ribose, H+ [e]<=>[c] | H+ [cytoplasm] + D-ribose [cytoplasm] → H+ [extracellular] + D-ribose [extracellular] | several | - | KLMA_50032 | -
symport: D-ribose, H+ [e]<=>[c] | H+ [extracellular] + D-ribose [extracellular] → H+ [cytoplasm] + D-ribose [cytoplasm] | several | - | KLMA_80389 | -
symport: D-ribose, H+ [e]<=>[c] | H+ [cytoplasm] + D-ribose [cytoplasm] → H+ [extracellular] + D-ribose [extracellular] | several | - | KLMA_80389 | -
symport: D-ribose, H+ [e]<=>[c] | H+ [extracellular] + D-ribose [extracellular] → H+ [cytoplasm] + D-ribose [cytoplasm] | several | - | KLMA_70003 | -
symport: D-ribose, H+ [e]<=>[c] | H+ [cytoplasm] + D-ribose [cytoplasm] → H+ [extracellular] + D-ribose [extracellular] | several | - | KLMA_70003 | -
symport: D-ribose, H+ [e]<=>[c] | H+ [extracellular] + D-ribose [extracellular] → H+ [cytoplasm] + D-ribose [cytoplasm] | several | - | KLMA_80273 | -
symport: D-ribose, H+ [e]<=>[c] | H+ [cytoplasm] + D-ribose [cytoplasm] → H+ [extracellular] + D-ribose [extracellular] | several | - | KLMA_80273 | -
symport: D-ribose, H+ [e]<=>[c] | H+ [extracellular] + D-ribose [extracellular] → H+ [cytoplasm] + D-ribose [cytoplasm] | several | - | KLMA_50360 | -
symport: D-ribose, H+ [e]<=>[c] | H+ [cytoplasm] + D-ribose [cytoplasm] → H+ [extracellular] + D-ribose [extracellular] | several | - | KLMA_50360 | -
symport: D-ribose, H+ [e]<=>[c] | H+ [extracellular] + D-ribose [extracellular] → H+ [cytoplasm] + D-ribose [cytoplasm] | several | - | KLMA_50361 | -
symport: D-ribose, H+ [e]<=>[c] | H+ [cytoplasm] + D-ribose [cytoplasm] → H+ [extracellular] + D-ribose [extracellular] | several | - | KLMA_50361 | -
symport: D-xylose, H+ [e]<=>[c] | H+ [extracellular] + D-xylose [extracellular] → H+ [cytoplasm] + D-xylose [cytoplasm] | several | - | KLMA_50362 | -
symport: D-xylose, H+ [e]<=>[c] | H+ [cytoplasm] + D-xylose [cytoplasm] → H+ [extracellular] + D-xylose [extracellular] | several | - | KLMA_50362 | -
symport: D-xylose, H+ [e]<=>[c] | H+ [extracellular] + D-xylose [extracellular] → H+ [cytoplasm] + D-xylose [cytoplasm] | several | - | KLMA_20402 | -
symport: D-xylose, H+ [e]<=>[c] | H+ [cytoplasm] + D-xylose [cytoplasm] → H+ [extracellular] + D-xylose [extracellular] | several | - | KLMA_20402 | -
symport: D-xylose, H+ [e]<=>[c] | H+ [extracellular] + D-xylose [extracellular] → H+ [cytoplasm] + D-xylose [cytoplasm] | several | - | KLMA_20580 | -
symport: D-xylose, H+ [e]<=>[c] | H+ [cytoplasm] + D-xylose [cytoplasm] → H+ [extracellular] + D-xylose [extracellular] | several | - | KLMA_20580 | -
symport: D-xylose, H+ [e]<=>[c] | H+ [extracellular] + D-xylose [extracellular] → H+ [cytoplasm] + D-xylose [cytoplasm] | several | - | KLMA_70050 | -
symport: D-xylose, H+ [e]<=>[c] | H+ [cytoplasm] + D-xylose [cytoplasm] → H+ [extracellular] + D-xylose [extracellular] | several | - | KLMA_70050 | -
symport: D-xylose, H+ [e]<=>[c] | H+ [extracellular] + D-xylose [extracellular] → H+ [cytoplasm] + D-xylose [cytoplasm] | several | - | KLMA_20830 | -
symport: D-xylose, H+ [e]<=>[c] | H+ [cytoplasm] + D-xylose [cytoplasm] → H+ [extracellular] + D-xylose [extracellular] | several | - | KLMA_20830 | -
symport: D-xylose, H+ [e]<=>[c] | H+ [extracellular] + D-xylose [extracellular] → H+ [cytoplasm] + D-xylose [cytoplasm] | several | - | KLMA_30010 | -
symport: D-xylose, H+ [e]<=>[c] | H+ [cytoplasm] + D-xylose [cytoplasm] → H+ [extracellular] + D-xylose [extracellular] | several | - | KLMA_30010 | -
symport: D-xylose, H+ [e]<=>[c] | H+ [extracellular] + D-xylose [extracellular] → H+ [cytoplasm] + D-xylose [cytoplasm] | several | - | KLMA_30728 | -
symport: D-xylose, H+ [e]<=>[c] | H+ [cytoplasm] + D-xylose [cytoplasm] → H+ [extracellular] + D-xylose [extracellular] | several | - | KLMA_30728 | -
symport: D-xylose, H+ [e]<=>[c] | H+ [extracellular] + D-xylose [extracellular] → H+ [cytoplasm] + D-xylose [cytoplasm] | several | - | KLMA_80005 | -
symport: D-xylose, H+ [e]<=>[c] | H+ [cytoplasm] + D-xylose [cytoplasm] → H+ [extracellular] + D-xylose [extracellular] | several | - | KLMA_80005 | -
symport: D-xylose, H+ [e]<=>[c] | H+ [extracellular] + D-xylose [extracellular] → H+ [cytoplasm] + D-xylose [cytoplasm] | several | - | KLMA_20638 | -
symport: D-xylose, H+ [e]<=>[c] | H+ [cytoplasm] + D-xylose [cytoplasm] → H+ [extracellular] + D-xylose [extracellular] | several | - | KLMA_20638 | -
symport: D-xylose, H+ [e]<=>[c] | H+ [extracellular] + D-xylose [extracellular] → H+ [cytoplasm] + D-xylose [cytoplasm] | several | - | KLMA_50363 | -
symport: D-xylose, H+ [e]<=>[c] | H+ [cytoplasm] + D-xylose [cytoplasm] → H+ [extracellular] + D-xylose [extracellular] | several | - | KLMA_50363 | -
symport: D-xylose, H+ [e]<=>[c] | H+ [extracellular] + D-xylose [extracellular] → H+ [cytoplasm] + D-xylose [cytoplasm] | several | - | KLMA_10545 | -
symport: D-xylose, H+ [e]<=>[c] | H+ [cytoplasm] + D-xylose [cytoplasm] → H+ [extracellular] + D-xylose [extracellular] | several | - | KLMA_10545 | -
symport: D-xylose, H+ [e]<=>[c] | H+ [extracellular] + D-xylose [extracellular] → H+ [cytoplasm] + D-xylose [cytoplasm] | several | - | KLMA_50364 | -
symport: D-xylose, H+ [e]<=>[c] | H+ [cytoplasm] + D-xylose [cytoplasm] → H+ [extracellular] + D-xylose [extracellular] | several | - | KLMA_50364 | -
symport: D-xylose, H+ [e]<=>[c] | H+ [extracellular] + D-xylose [extracellular] → H+ [cytoplasm] + D-xylose [cytoplasm] | several | - | KLMA_60507 | -
symport: D-xylose, H+ [e]<=>[c] | H+ [cytoplasm] + D-xylose [cytoplasm] → H+ [extracellular] + D-xylose [extracellular] | several | - | KLMA_60507 | -
symport: D-xylose, H+ [e]<=>[c] | H+ [extracellular] + D-xylose [extracellular] → H+ [cytoplasm] + D-xylose [cytoplasm] | several | - | KLMA_30607 | -
symport: D-xylose, H+ [e]<=>[c] | H+ [cytoplasm] + D-xylose [cytoplasm] → H+ [extracellular] + D-xylose [extracellular] | several | - | KLMA_30607 | -
symport: D-xylose, H+ [e]<=>[c] | H+ [extracellular] + D-xylose [extracellular] → H+ [cytoplasm] + D-xylose [cytoplasm] | several | - | KLMA_60180 | -
symport: D-xylose, H+ [e]<=>[c] | H+ [cytoplasm] + D-xylose [cytoplasm] → H+ [extracellular] + D-xylose [extracellular] | several | - | KLMA_60180 | -
symport: D-xylose, H+ [e]<=>[c] | H+ [extracellular] + D-xylose [extracellular] → H+ [cytoplasm] + D-xylose [cytoplasm] | several | - | KLMA_70145 | -
symport: D-xylose, H+ [e]<=>[c] | H+ [cytoplasm] + D-xylose [cytoplasm] → H+ [extracellular] + D-xylose [extracellular] | several | - | KLMA_70145 | -
symport: D-xylose, H+ [e]<=>[c] | H+ [extracellular] + D-xylose [extracellular] → H+ [cytoplasm] + D-xylose [cytoplasm] | several | - | KLMA_80101 | -
symport: D-xylose, H+ [e]<=>[c] | H+ [cytoplasm] + D-xylose [cytoplasm] → H+ [extracellular] + D-xylose [extracellular] | several | - | KLMA_80101 | -
symport: D-xylose, H+ [e]<=>[c] | H+ [extracellular] + D-xylose [extracellular] → H+ [cytoplasm] + D-xylose [cytoplasm] | several | - | KLMA_10546 | -
symport: D-xylose, H+ [e]<=>[c] | H+ [cytoplasm] + D-xylose [cytoplasm] → H+ [extracellular] + D-xylose [extracellular] | several | - | KLMA_10546 | -
symport: D-xylose, H+ [e]<=>[c] | H+ [extracellular] + D-xylose [extracellular] → H+ [cytoplasm] + D-xylose [cytoplasm] | several | - | KLMA_10547 | -
symport: D-xylose, H+ [e]<=>[c] | H+ [cytoplasm] + D-xylose [cytoplasm] → H+ [extracellular] + D-xylose [extracellular] | several | - | KLMA_10547 | -
symport: D-xylose, H+ [e]<=>[c] | H+ [extracellular] + D-xylose [extracellular] → H+ [cytoplasm] + D-xylose [cytoplasm] | several | - | KLMA_50032 | -
symport: D-xylose, H+ [e]<=>[c] | H+ [cytoplasm] + D-xylose [cytoplasm] → H+ [extracellular] + D-xylose [extracellular] | several | - | KLMA_50032 | -
symport: D-xylose, H+ [e]<=>[c] | H+ [extracellular] + D-xylose [extracellular] → H+ [cytoplasm] + D-xylose [cytoplasm] | several | - | KLMA_80389 | -
symport: D-xylose, H+ [e]<=>[c] | H+ [cytoplasm] + D-xylose [cytoplasm] → H+ [extracellular] + D-xylose [extracellular] | several | - | KLMA_80389 | -
symport: D-xylose, H+ [e]<=>[c] | H+ [extracellular] + D-xylose [extracellular] → H+ [cytoplasm] + D-xylose [cytoplasm] | several | - | KLMA_70003 | -
symport: D-xylose, H+ [e]<=>[c] | H+ [cytoplasm] + D-xylose [cytoplasm] → H+ [extracellular] + D-xylose [extracellular] | several | - | KLMA_70003 | -
symport: D-xylose, H+ [e]<=>[c] | H+ [extracellular] + D-xylose [extracellular] → H+ [cytoplasm] + D-xylose [cytoplasm] | several | - | KLMA_80273 | -
symport: D-xylose, H+ [e]<=>[c] | H+ [cytoplasm] + D-xylose [cytoplasm] → H+ [extracellular] + D-xylose [extracellular] | several | - | KLMA_80273 | -
symport: D-xylose, H+ [e]<=>[c] | H+ [extracellular] + D-xylose [extracellular] → H+ [cytoplasm] + D-xylose [cytoplasm] | several | - | KLMA_50360 | -
symport: D-xylose, H+ [e]<=>[c] | H+ [cytoplasm] + D-xylose [cytoplasm] → H+ [extracellular] + D-xylose [extracellular] | several | - | KLMA_50360 | -
symport: D-xylose, H+ [e]<=>[c] | H+ [extracellular] + D-xylose [extracellular] → H+ [cytoplasm] + D-xylose [cytoplasm] | several | - | KLMA_50361 | -
symport: D-xylose, H+ [e]<=>[c] | H+ [cytoplasm] + D-xylose [cytoplasm] → H+ [extracellular] + D-xylose [extracellular] | several | - | KLMA_50361 | -
diffusion: D-xylose [e]<=>[c] | D-xylose [extracellular] → D-xylose [cytoplasm] | several | - | KLMA_50362 | -
diffusion: D-xylose [e]<=>[c] | D-xylose [cytoplasm] → D-xylose [extracellular] | several | - | KLMA_50362 | -
diffusion: D-xylose [e]<=>[c] | D-xylose [extracellular] → D-xylose [cytoplasm] | several | - | KLMA_20402 | -
diffusion: D-xylose [e]<=>[c] | D-xylose [cytoplasm] → D-xylose [extracellular] | several | - | KLMA_20402 | -
diffusion: D-xylose [e]<=>[c] | D-xylose [extracellular] → D-xylose [cytoplasm] | several | - | KLMA_20580 | -
diffusion: D-xylose [e]<=>[c] | D-xylose [cytoplasm] → D-xylose [extracellular] | several | - | KLMA_20580 | -
diffusion: D-xylose [e]<=>[c] | D-xylose [extracellular] → D-xylose [cytoplasm] | several | - | KLMA_70050 | -
diffusion: D-xylose [e]<=>[c] | D-xylose [cytoplasm] → D-xylose [extracellular] | several | - | KLMA_70050 | -
diffusion: D-xylose [e]<=>[c] | D-xylose [extracellular] → D-xylose [cytoplasm] | several | - | KLMA_20830 | -
diffusion: D-xylose [e]<=>[c] | D-xylose [cytoplasm] → D-xylose [extracellular] | several | - | KLMA_20830 | -
diffusion: D-xylose [e]<=>[c] | D-xylose [extracellular] → D-xylose [cytoplasm] | several | - | KLMA_30010 | -
diffusion: D-xylose [e]<=>[c] | D-xylose [cytoplasm] → D-xylose [extracellular] | several | - | KLMA_30010 | -
diffusion: D-xylose [e]<=>[c] | D-xylose [extracellular] → D-xylose [cytoplasm] | several | - | KLMA_30728 | -
diffusion: D-xylose [e]<=>[c] | D-xylose [cytoplasm] → D-xylose [extracellular] | several | - | KLMA_30728 | -
diffusion: D-xylose [e]<=>[c] | D-xylose [extracellular] → D-xylose [cytoplasm] | several | - | KLMA_80005 | -
diffusion: D-xylose [e]<=>[c] | D-xylose [cytoplasm] → D-xylose [extracellular] | several | - | KLMA_80005 | -
diffusion: D-xylose [e]<=>[c] | D-xylose [extracellular] → D-xylose [cytoplasm] | several | - | KLMA_20638 | -
diffusion: D-xylose [e]<=>[c] | D-xylose [cytoplasm] → D-xylose [extracellular] | several | - | KLMA_20638 | -
diffusion: D-xylose [e]<=>[c] | D-xylose [extracellular] → D-xylose [cytoplasm] | several | - | KLMA_50363 | -
diffusion: D-xylose [e]<=>[c] | D-xylose [cytoplasm] → D-xylose [extracellular] | several | - | KLMA_50363 | -
diffusion: D-xylose [e]<=>[c] | D-xylose [extracellular] → D-xylose [cytoplasm] | several | - | KLMA_10545 | -
diffusion: D-xylose [e]<=>[c] | D-xylose [cytoplasm] → D-xylose [extracellular] | several | - | KLMA_10545 | -
diffusion: D-xylose [e]<=>[c] | D-xylose [extracellular] → D-xylose [cytoplasm] | several | - | KLMA_50364 | -
diffusion: D-xylose [e]<=>[c] | D-xylose [cytoplasm] → D-xylose [extracellular] | several | - | KLMA_50364 | -
diffusion: D-xylose [e]<=>[c] | D-xylose [extracellular] → D-xylose [cytoplasm] | several | - | KLMA_60507 | -
diffusion: D-xylose [e]<=>[c] | D-xylose [cytoplasm] → D-xylose [extracellular] | several | - | KLMA_60507 | -
diffusion: D-xylose [e]<=>[c] | D-xylose [extracellular] → D-xylose [cytoplasm] | several | - | KLMA_30607 | -
diffusion: D-xylose [e]<=>[c] | D-xylose [cytoplasm] → D-xylose [extracellular] | several | - | KLMA_30607 | -
diffusion: D-xylose [e]<=>[c] | D-xylose [extracellular] → D-xylose [cytoplasm] | several | - | KLMA_60180 | -
diffusion: D-xylose [e]<=>[c] | D-xylose [cytoplasm] → D-xylose [extracellular] | several | - | KLMA_60180 | -
diffusion: D-xylose [e]<=>[c] | D-xylose [extracellular] → D-xylose [cytoplasm] | several | - | KLMA_70145 | -
diffusion: D-xylose [e]<=>[c] | D-xylose [cytoplasm] → D-xylose [extracellular] | several | - | KLMA_70145 | -
diffusion: D-xylose [e]<=>[c] | D-xylose [extracellular] → D-xylose [cytoplasm] | several | - | KLMA_80101 | -
diffusion: D-xylose [e]<=>[c] | D-xylose [cytoplasm] → D-xylose [extracellular] | several | - | KLMA_80101 | -
diffusion: D-xylose [e]<=>[c] | D-xylose [extracellular] → D-xylose [cytoplasm] | several | - | KLMA_10546 | -
diffusion: D-xylose [e]<=>[c] | D-xylose [cytoplasm] → D-xylose [extracellular] | several | - | KLMA_10546 | -
diffusion: D-xylose [e]<=>[c] | D-xylose [extracellular] → D-xylose [cytoplasm] | several | - | KLMA_10547 | -
diffusion: D-xylose [e]<=>[c] | D-xylose [cytoplasm] → D-xylose [extracellular] | several | - | KLMA_10547 | -
diffusion: D-xylose [e]<=>[c] | D-xylose [extracellular] → D-xylose [cytoplasm] | several | - | KLMA_50032 | -
diffusion: D-xylose [e]<=>[c] | D-xylose [cytoplasm] → D-xylose [extracellular] | several | - | KLMA_50032 | -
diffusion: D-xylose [e]<=>[c] | D-xylose [extracellular] → D-xylose [cytoplasm] | several | - | KLMA_80389 | -
diffusion: D-xylose [e]<=>[c] | D-xylose [cytoplasm] → D-xylose [extracellular] | several | - | KLMA_80389 | -
diffusion: D-xylose [e]<=>[c] | D-xylose [extracellular] → D-xylose [cytoplasm] | several | - | KLMA_70003 | -
diffusion: D-xylose [e]<=>[c] | D-xylose [cytoplasm] → D-xylose [extracellular] | several | - | KLMA_70003 | -
diffusion: D-xylose [e]<=>[c] | D-xylose [extracellular] → D-xylose [cytoplasm] | several | - | KLMA_80273 | -
diffusion: D-xylose [e]<=>[c] | D-xylose [cytoplasm] → D-xylose [extracellular] | several | - | KLMA_80273 | -
diffusion: D-xylose [e]<=>[c] | D-xylose [extracellular] → D-xylose [cytoplasm] | several | - | KLMA_50360 | -
diffusion: D-xylose [e]<=>[c] | D-xylose [cytoplasm] → D-xylose [extracellular] | several | - | KLMA_50360 | -
diffusion: D-xylose [e]<=>[c] | D-xylose [extracellular] → D-xylose [cytoplasm] | several | - | KLMA_50361 | -
diffusion: D-xylose [e]<=>[c] | D-xylose [cytoplasm] → D-xylose [extracellular] | several | - | KLMA_50361 | -
symport: ethanolamine, H+ [e]<=>[c] | H+ [extracellular] + ethanolamine [extracellular] → H+ [cytoplasm] + ethanolamine [cytoplasm] | several | - | KLMA_50040 | -
symport: ethanolamine, H+ [e]<=>[c] | H+ [cytoplasm] + ethanolamine [cytoplasm] → H+ [extracellular] + ethanolamine [extracellular] | several | - | KLMA_50040 | -
symport: ethanolamine, H+ [e]<=>[c] | H+ [extracellular] + ethanolamine [extracellular] → H+ [cytoplasm] + ethanolamine [cytoplasm] | several | - | KLMA_40123 | -
symport: ethanolamine, H+ [e]<=>[c] | H+ [cytoplasm] + ethanolamine [cytoplasm] → H+ [extracellular] + ethanolamine [extracellular] | several | - | KLMA_40123 | -
symport: ethanolamine, H+ [e]<=>[c] | H+ [extracellular] + ethanolamine [extracellular] → H+ [cytoplasm] + ethanolamine [cytoplasm] | several | - | KLMA_10394 | -
symport: ethanolamine, H+ [e]<=>[c] | H+ [cytoplasm] + ethanolamine [cytoplasm] → H+ [extracellular] + ethanolamine [extracellular] | several | - | KLMA_10394 | -
symport: ethanolamine, H+ [e]<=>[c] | H+ [extracellular] + ethanolamine [extracellular] → H+ [cytoplasm] + ethanolamine [cytoplasm] | several | - | KLMA_10071 | -
symport: ethanolamine, H+ [e]<=>[c] | H+ [cytoplasm] + ethanolamine [cytoplasm] → H+ [extracellular] + ethanolamine [extracellular] | several | - | KLMA_10071 | -
symport: ethanolamine, H+ [e]<=>[c] | H+ [extracellular] + ethanolamine [extracellular] → H+ [cytoplasm] + ethanolamine [cytoplasm] | several | - | KLMA_80054 | -
symport: ethanolamine, H+ [e]<=>[c] | H+ [cytoplasm] + ethanolamine [cytoplasm] → H+ [extracellular] + ethanolamine [extracellular] | several | - | KLMA_80054 | -
symport: ethanolamine, H+ [e]<=>[c] | H+ [extracellular] + ethanolamine [extracellular] → H+ [cytoplasm] + ethanolamine [cytoplasm] | several | - | KLMA_50232 | -
symport: ethanolamine, H+ [e]<=>[c] | H+ [cytoplasm] + ethanolamine [cytoplasm] → H+ [extracellular] + ethanolamine [extracellular] | several | - | KLMA_50232 | -
symport: ethanolamine, H+ [e]<=>[c] | H+ [extracellular] + ethanolamine [extracellular] → H+ [cytoplasm] + ethanolamine [cytoplasm] | several | - | KLMA_10532 | -
symport: ethanolamine, H+ [e]<=>[c] | H+ [cytoplasm] + ethanolamine [cytoplasm] → H+ [extracellular] + ethanolamine [extracellular] | several | - | KLMA_10532 | -
symport: glycerol vs H+ [e]=>[c] | H+ [extracellular] + glycerol [extracellular] → H+ [cytoplasm] + glycerol [cytoplasm] | several | - | KLMA_60361 | -
symport: glycerol, H+ [e]<=>[c] | H+ [cytoplasm] + glycerol [cytoplasm] → H+ [extracellular] + glycerol [extracellular] | several | - | KLMA_50362 | -
symport: glycerol, H+ [e]<=>[c] | H+ [extracellular] + glycerol [extracellular] → H+ [cytoplasm] + glycerol [cytoplasm] | several | - | KLMA_50362 | -
symport: glycerol, H+ [e]<=>[c] | H+ [cytoplasm] + glycerol [cytoplasm] → H+ [extracellular] + glycerol [extracellular] | several | - | KLMA_20402 | -
symport: glycerol, H+ [e]<=>[c] | H+ [extracellular] + glycerol [extracellular] → H+ [cytoplasm] + glycerol [cytoplasm] | several | - | KLMA_20402 | -
symport: glycerol, H+ [e]<=>[c] | H+ [cytoplasm] + glycerol [cytoplasm] → H+ [extracellular] + glycerol [extracellular] | several | - | KLMA_20580 | -
symport: glycerol, H+ [e]<=>[c] | H+ [extracellular] + glycerol [extracellular] → H+ [cytoplasm] + glycerol [cytoplasm] | several | - | KLMA_20580 | -
symport: glycerol, H+ [e]<=>[c] | H+ [cytoplasm] + glycerol [cytoplasm] → H+ [extracellular] + glycerol [extracellular] | several | - | KLMA_70050 | -
symport: glycerol, H+ [e]<=>[c] | H+ [extracellular] + glycerol [extracellular] → H+ [cytoplasm] + glycerol [cytoplasm] | several | - | KLMA_70050 | -
symport: glycerol, H+ [e]<=>[c] | H+ [cytoplasm] + glycerol [cytoplasm] → H+ [extracellular] + glycerol [extracellular] | several | - | KLMA_20830 | -
symport: glycerol, H+ [e]<=>[c] | H+ [extracellular] + glycerol [extracellular] → H+ [cytoplasm] + glycerol [cytoplasm] | several | - | KLMA_20830 | -
symport: glycerol, H+ [e]<=>[c] | H+ [cytoplasm] + glycerol [cytoplasm] → H+ [extracellular] + glycerol [extracellular] | several | - | KLMA_30010 | -
symport: glycerol, H+ [e]<=>[c] | H+ [extracellular] + glycerol [extracellular] → H+ [cytoplasm] + glycerol [cytoplasm] | several | - | KLMA_30010 | -
symport: glycerol, H+ [e]<=>[c] | H+ [cytoplasm] + glycerol [cytoplasm] → H+ [extracellular] + glycerol [extracellular] | several | - | KLMA_30728 | -
symport: glycerol, H+ [e]<=>[c] | H+ [extracellular] + glycerol [extracellular] → H+ [cytoplasm] + glycerol [cytoplasm] | several | - | KLMA_30728 | -
symport: glycerol, H+ [e]<=>[c] | H+ [cytoplasm] + glycerol [cytoplasm] → H+ [extracellular] + glycerol [extracellular] | several | - | KLMA_80005 | -
symport: glycerol, H+ [e]<=>[c] | H+ [extracellular] + glycerol [extracellular] → H+ [cytoplasm] + glycerol [cytoplasm] | several | - | KLMA_80005 | -
symport: glycerol, H+ [e]<=>[c] | H+ [cytoplasm] + glycerol [cytoplasm] → H+ [extracellular] + glycerol [extracellular] | several | - | KLMA_20638 | -
symport: glycerol, H+ [e]<=>[c] | H+ [extracellular] + glycerol [extracellular] → H+ [cytoplasm] + glycerol [cytoplasm] | several | - | KLMA_20638 | -
symport: glycerol, H+ [e]<=>[c] | H+ [cytoplasm] + glycerol [cytoplasm] → H+ [extracellular] + glycerol [extracellular] | several | - | KLMA_50363 | -
symport: glycerol, H+ [e]<=>[c] | H+ [extracellular] + glycerol [extracellular] → H+ [cytoplasm] + glycerol [cytoplasm] | several | - | KLMA_50363 | -
symport: glycerol, H+ [e]<=>[c] | H+ [cytoplasm] + glycerol [cytoplasm] → H+ [extracellular] + glycerol [extracellular] | several | - | KLMA_10545 | -
symport: glycerol, H+ [e]<=>[c] | H+ [extracellular] + glycerol [extracellular] → H+ [cytoplasm] + glycerol [cytoplasm] | several | - | KLMA_10545 | -
symport: glycerol, H+ [e]<=>[c] | H+ [cytoplasm] + glycerol [cytoplasm] → H+ [extracellular] + glycerol [extracellular] | several | - | KLMA_50364 | -
symport: glycerol, H+ [e]<=>[c] | H+ [extracellular] + glycerol [extracellular] → H+ [cytoplasm] + glycerol [cytoplasm] | several | - | KLMA_50364 | -
symport: glycerol, H+ [e]<=>[c] | H+ [cytoplasm] + glycerol [cytoplasm] → H+ [extracellular] + glycerol [extracellular] | several | - | KLMA_60507 | -
symport: glycerol, H+ [e]<=>[c] | H+ [extracellular] + glycerol [extracellular] → H+ [cytoplasm] + glycerol [cytoplasm] | several | - | KLMA_60507 | -
symport: glycerol, H+ [e]<=>[c] | H+ [cytoplasm] + glycerol [cytoplasm] → H+ [extracellular] + glycerol [extracellular] | several | - | KLMA_30607 | -
symport: glycerol, H+ [e]<=>[c] | H+ [extracellular] + glycerol [extracellular] → H+ [cytoplasm] + glycerol [cytoplasm] | several | - | KLMA_30607 | -
symport: glycerol, H+ [e]<=>[c] | H+ [cytoplasm] + glycerol [cytoplasm] → H+ [extracellular] + glycerol [extracellular] | several | - | KLMA_60180 | -
symport: glycerol, H+ [e]<=>[c] | H+ [extracellular] + glycerol [extracellular] → H+ [cytoplasm] + glycerol [cytoplasm] | several | - | KLMA_60180 | -
symport: glycerol, H+ [e]<=>[c] | H+ [cytoplasm] + glycerol [cytoplasm] → H+ [extracellular] + glycerol [extracellular] | several | - | KLMA_70145 | -
symport: glycerol, H+ [e]<=>[c] | H+ [extracellular] + glycerol [extracellular] → H+ [cytoplasm] + glycerol [cytoplasm] | several | - | KLMA_70145 | -
symport: glycerol, H+ [e]<=>[c] | H+ [cytoplasm] + glycerol [cytoplasm] → H+ [extracellular] + glycerol [extracellular] | several | - | KLMA_80101 | -
symport: glycerol, H+ [e]<=>[c] | H+ [extracellular] + glycerol [extracellular] → H+ [cytoplasm] + glycerol [cytoplasm] | several | - | KLMA_80101 | -
symport: glycerol, H+ [e]<=>[c] | H+ [cytoplasm] + glycerol [cytoplasm] → H+ [extracellular] + glycerol [extracellular] | several | - | KLMA_10546 | -
symport: glycerol, H+ [e]<=>[c] | H+ [extracellular] + glycerol [extracellular] → H+ [cytoplasm] + glycerol [cytoplasm] | several | - | KLMA_10546 | -
symport: glycerol, H+ [e]<=>[c] | H+ [cytoplasm] + glycerol [cytoplasm] → H+ [extracellular] + glycerol [extracellular] | several | - | KLMA_10547 | -
symport: glycerol, H+ [e]<=>[c] | H+ [extracellular] + glycerol [extracellular] → H+ [cytoplasm] + glycerol [cytoplasm] | several | - | KLMA_10547 | -
symport: glycerol, H+ [e]<=>[c] | H+ [cytoplasm] + glycerol [cytoplasm] → H+ [extracellular] + glycerol [extracellular] | several | - | KLMA_50032 | -
symport: glycerol, H+ [e]<=>[c] | H+ [extracellular] + glycerol [extracellular] → H+ [cytoplasm] + glycerol [cytoplasm] | several | - | KLMA_50032 | -
symport: glycerol, H+ [e]<=>[c] | H+ [cytoplasm] + glycerol [cytoplasm] → H+ [extracellular] + glycerol [extracellular] | several | - | KLMA_80389 | -
symport: glycerol, H+ [e]<=>[c] | H+ [extracellular] + glycerol [extracellular] → H+ [cytoplasm] + glycerol [cytoplasm] | several | - | KLMA_80389 | -
symport: glycerol, H+ [e]<=>[c] | H+ [cytoplasm] + glycerol [cytoplasm] → H+ [extracellular] + glycerol [extracellular] | several | - | KLMA_70003 | -
symport: glycerol, H+ [e]<=>[c] | H+ [extracellular] + glycerol [extracellular] → H+ [cytoplasm] + glycerol [cytoplasm] | several | - | KLMA_70003 | -
symport: glycerol, H+ [e]<=>[c] | H+ [cytoplasm] + glycerol [cytoplasm] → H+ [extracellular] + glycerol [extracellular] | several | - | KLMA_80273 | -
symport: glycerol, H+ [e]<=>[c] | H+ [extracellular] + glycerol [extracellular] → H+ [cytoplasm] + glycerol [cytoplasm] | several | - | KLMA_80273 | -
symport: glycerol, H+ [e]<=>[c] | H+ [cytoplasm] + glycerol [cytoplasm] → H+ [extracellular] + glycerol [extracellular] | several | - | KLMA_50360 | -
symport: glycerol, H+ [e]<=>[c] | H+ [extracellular] + glycerol [extracellular] → H+ [cytoplasm] + glycerol [cytoplasm] | several | - | KLMA_50360 | -
symport: glycerol, H+ [e]<=>[c] | H+ [cytoplasm] + glycerol [cytoplasm] → H+ [extracellular] + glycerol [extracellular] | several | - | KLMA_50361 | -
symport: glycerol, H+ [e]<=>[c] | H+ [extracellular] + glycerol [extracellular] → H+ [cytoplasm] + glycerol [cytoplasm] | several | - | KLMA_50361 | -
diffusion: glycerol [e]<=>[c] | glycerol [cytoplasm] → glycerol [extracellular] | several | - | KLMA_80411 | -
diffusion: glycerol [e]<=>[c] | glycerol [extracellular] → glycerol [cytoplasm] | several | - | KLMA_80411 | -
symport: H+, iron [e]=>[c] | H+ [extracellular] + iron [extracellular] → H+ [cytoplasm] + iron [cytoplasm] | several | - | KLMA_40419 | -
antiport: H+ vs iron [c]<=>[e] | H+ [extracellular] + iron [cytoplasm] → H+ [cytoplasm] + iron [extracellular] | several | - | KLMA_60531 | -
symport: H+, iron [e]=>[c] | H+ [extracellular] + iron [extracellular] → H+ [cytoplasm] + iron [cytoplasm] | several | - | KLMA_30583 | -
antiport: H+ vs iron [c]<=>[e] | H+ [extracellular] + iron [cytoplasm] → H+ [cytoplasm] + iron [extracellular] | several | - | KLMA_80106 | -
symport: H+, iron [e]=>[c] | H+ [extracellular] + iron [extracellular] → H+ [cytoplasm] + iron [cytoplasm] | several | - | KLMA_20690 | -
antiport: H+ vs iron [c]<=>[e] | H+ [extracellular] + iron [cytoplasm] → H+ [cytoplasm] + iron [extracellular] | several | - | KLMA_60041 | -
symport: H+, iron [e]=>[c] | H+ [extracellular] + iron [extracellular] → H+ [cytoplasm] + iron [cytoplasm] | several | - | KLMA_40070 | -
antiport: H+ vs iron [c]<=>[e] | H+ [extracellular] + iron [cytoplasm] → H+ [cytoplasm] + iron [extracellular] | several | - | KLMA_30093 | -
antiport: H+ vs iron [c]<=>[e] | H+ [cytoplasm] + iron [extracellular] → H+ [extracellular] + iron [cytoplasm] | several | - | KLMA_60531 | -
antiport: H+ vs iron [c]<=>[e] | H+ [extracellular] + iron [cytoplasm] → H+ [cytoplasm] + iron [extracellular] | several | - | KLMA_20795 | -
antiport: H+ vs iron [c]<=>[e] | H+ [cytoplasm] + iron [extracellular] → H+ [extracellular] + iron [cytoplasm] | several | - | KLMA_80106 | -
antiport: H+ vs iron [c]<=>[e] | H+ [extracellular] + iron [cytoplasm] → H+ [cytoplasm] + iron [extracellular] | several | - | KLMA_20485 | -
antiport: H+ vs iron [c]<=>[e] | H+ [cytoplasm] + iron [extracellular] → H+ [extracellular] + iron [cytoplasm] | several | - | KLMA_60041 | -
antiport: H+ vs iron [c]<=>[e] | H+ [extracellular] + iron [cytoplasm] → H+ [cytoplasm] + iron [extracellular] | several | - | KLMA_50433 | -
antiport: H+ vs iron [c]<=>[e] | H+ [cytoplasm] + iron [extracellular] → H+ [extracellular] + iron [cytoplasm] | several | - | KLMA_30093 | -
antiport: H+ vs iron [m]<=>[c] | H+ [mitochondrion] + iron [cytoplasm] → H+ [cytoplasm] + iron [mitochondrion] | several | - | KLMA_60531 | -
antiport: H+ vs iron [m]<=>[c] | H+ [cytoplasm] + iron [mitochondrion] → H+ [mitochondrion] + iron [cytoplasm] | several | - | KLMA_60531 | -
antiport: H+ vs iron [m]<=>[c] | H+ [mitochondrion] + iron [cytoplasm] → H+ [cytoplasm] + iron [mitochondrion] | several | - | KLMA_80106 | -
antiport: H+ vs iron [m]<=>[c] | H+ [cytoplasm] + iron [mitochondrion] → H+ [mitochondrion] + iron [cytoplasm] | several | - | KLMA_80106 | -
antiport: H+ vs iron [m]<=>[c] | H+ [mitochondrion] + iron [cytoplasm] → H+ [cytoplasm] + iron [mitochondrion] | several | - | KLMA_60338 | -
antiport: H+ vs iron [m]<=>[c] | H+ [cytoplasm] + iron [mitochondrion] → H+ [mitochondrion] + iron [cytoplasm] | several | - | KLMA_60338 | -
antiport: H+ vs iron [m]<=>[c] | H+ [mitochondrion] + iron [cytoplasm] → H+ [cytoplasm] + iron [mitochondrion] | several | - | KLMA_60041 | -
antiport: H+ vs iron [m]<=>[c] | H+ [cytoplasm] + iron [mitochondrion] → H+ [mitochondrion] + iron [cytoplasm] | several | - | KLMA_60041 | -
antiport: H+ vs iron [m]<=>[c] | H+ [mitochondrion] + iron [cytoplasm] → H+ [cytoplasm] + iron [mitochondrion] | several | - | KLMA_30093 | -
antiport: H+ vs iron [m]<=>[c] | H+ [cytoplasm] + iron [mitochondrion] → H+ [mitochondrion] + iron [cytoplasm] | several | - | KLMA_30093 | -
antiport: H+ vs iron [m]<=>[c] | H+ [mitochondrion] + iron [cytoplasm] → H+ [cytoplasm] + iron [mitochondrion] | several | - | KLMA_20795 | -
antiport: H+ vs iron [m]<=>[c] | H+ [cytoplasm] + iron [mitochondrion] → H+ [mitochondrion] + iron [cytoplasm] | several | - | KLMA_20795 | -
antiport: H+ vs iron [m]<=>[c] | H+ [mitochondrion] + iron [cytoplasm] → H+ [cytoplasm] + iron [mitochondrion] | several | - | KLMA_20485 | -
antiport: H+ vs iron [m]<=>[c] | H+ [cytoplasm] + iron [mitochondrion] → H+ [mitochondrion] + iron [cytoplasm] | several | - | KLMA_20485 | -
antiport: H+ vs iron [m]<=>[c] | H+ [mitochondrion] + iron [cytoplasm] → H+ [cytoplasm] + iron [mitochondrion] | several | - | KLMA_50433 | -
antiport: H+ vs iron [m]<=>[c] | H+ [cytoplasm] + iron [mitochondrion] → H+ [mitochondrion] + iron [cytoplasm] | several | - | KLMA_50433 | -
antiport: H+ vs iron [m]<=>[c] | H+ [mitochondrion] + iron [cytoplasm] → H+ [cytoplasm] + iron [mitochondrion] | several | - | KLMA_50396 | -
antiport: H+ vs iron [m]<=>[c] | H+ [cytoplasm] + iron [mitochondrion] → H+ [mitochondrion] + iron [cytoplasm] | several | - | KLMA_50396 | -
diffusion: iron [e]<=>[c] | iron [cytoplasm] → iron [extracellular] | several | - | KLMA_50592 | -
antiport: H+ vs iron [c]<=>[e] | H+ [cytoplasm] + iron [extracellular] → H+ [extracellular] + iron [cytoplasm] | several | - | KLMA_20795 | -
diffusion: iron [e]<=>[c] | iron [cytoplasm] → iron [extracellular] | several | - | KLMA_10712 | -
antiport: H+ vs iron [c]<=>[e] | H+ [cytoplasm] + iron [extracellular] → H+ [extracellular] + iron [cytoplasm] | several | - | KLMA_20485 | -
diffusion: iron [e]<=>[c] | iron [cytoplasm] → iron [extracellular] | several | - | KLMA_50274 | -
antiport: H+ vs iron [c]<=>[e] | H+ [cytoplasm] + iron [extracellular] → H+ [extracellular] + iron [cytoplasm] | several | - | KLMA_50433 | -
diffusion: iron [e]<=>[c] | iron [cytoplasm] → iron [extracellular] | several | - | KLMA_20129 | -
diffusion: iron [e]<=>[c] | iron [extracellular] → iron [cytoplasm] | several | - | KLMA_50592 | -
diffusion: iron [e]<=>[c] | iron [cytoplasm] → iron [extracellular] | several | - | KLMA_60187 | -
diffusion: iron [e]<=>[c] | iron [extracellular] → iron [cytoplasm] | several | - | KLMA_10712 | -
diffusion: iron [e]<=>[c] | iron [cytoplasm] → iron [extracellular] | several | - | KLMA_50625 | -
diffusion: iron [e]<=>[c] | iron [extracellular] → iron [cytoplasm] | several | - | KLMA_50274 | -
diffusion: iron [e]<=>[c] | iron [cytoplasm] → iron [extracellular] | several | - | KLMA_70045 | -
diffusion: iron [e]<=>[c] | iron [extracellular] → iron [cytoplasm] | several | - | KLMA_20129 | -
diffusion: iron [e]<=>[c] | iron [cytoplasm] → iron [extracellular] | several | - | KLMA_40361 | -
diffusion: iron [e]<=>[c] | iron [extracellular] → iron [cytoplasm] | several | - | KLMA_60187 | -
diffusion: iron [e]<=>[c] | iron [cytoplasm] → iron [extracellular] | several | - | KLMA_30617 | -
diffusion: iron [e]<=>[c] | iron [extracellular] → iron [cytoplasm] | several | - | KLMA_50625 | -
diffusion: iron [e]<=>[c] | iron [cytoplasm] → iron [extracellular] | several | - | KLMA_20691 | -
diffusion: iron [e]<=>[c] | iron [extracellular] → iron [cytoplasm] | several | - | KLMA_70045 | -
diffusion: iron [e]<=>[c] | iron [cytoplasm] → iron [extracellular] | several | - | KLMA_20459 | -
diffusion: iron [e]<=>[c] | iron [extracellular] → iron [cytoplasm] | several | - | KLMA_40361 | -
diffusion: iron [e]<=>[c] | iron [cytoplasm] → iron [extracellular] | several | - | KLMA_80367 | -
diffusion: iron [e]<=>[c] | iron [extracellular] → iron [cytoplasm] | several | - | KLMA_30617 | -
diffusion: iron [e]<=>[c] | iron [extracellular] → iron [cytoplasm] | several | - | KLMA_20691 | -
diffusion: iron [e]<=>[c] | iron [extracellular] → iron [cytoplasm] | several | - | KLMA_20459 | -
diffusion: iron [e]<=>[c] | iron [extracellular] → iron [cytoplasm] | several | - | KLMA_80367 | -
symport: H+, L-alanine [e]=>[c] | H+ [extracellular] + L-alanine [extracellular] → H+ [cytoplasm] + L-alanine [cytoplasm] | several | - | KLMA_50040 | -
antiport: H+ vs L-alanine [e]<=>[c] | L-alanine [cytoplasm] + H+ [extracellular] → H+ [cytoplasm] + L-alanine [extracellular] | several | - | KLMA_80416 | -
symport: H+, L-alanine [e]=>[c] | H+ [extracellular] + L-alanine [extracellular] → H+ [cytoplasm] + L-alanine [cytoplasm] | several | - | KLMA_20833 | -
antiport: H+ vs L-alanine [e]<=>[c] | L-alanine [cytoplasm] + H+ [extracellular] → H+ [cytoplasm] + L-alanine [extracellular] | several | - | KLMA_50233 | -
symport: H+, L-alanine [e]=>[c] | H+ [extracellular] + L-alanine [extracellular] → H+ [cytoplasm] + L-alanine [cytoplasm] | several | - | KLMA_50637 | -
antiport: H+ vs L-alanine [e]<=>[c] | L-alanine [cytoplasm] + H+ [extracellular] → H+ [cytoplasm] + L-alanine [extracellular] | several | - | KLMA_50232 | -
symport: H+, L-alanine [e]=>[c] | H+ [extracellular] + L-alanine [extracellular] → H+ [cytoplasm] + L-alanine [cytoplasm] | several | - | KLMA_10106 | -
antiport: H+ vs L-alanine [e]<=>[c] | L-alanine [cytoplasm] + H+ [extracellular] → H+ [cytoplasm] + L-alanine [extracellular] | several | - | KLMA_10532 | -
symport: H+, L-alanine [e]=>[c] | H+ [extracellular] + L-alanine [extracellular] → H+ [cytoplasm] + L-alanine [cytoplasm] | several | - | KLMA_60074 | -
antiport: H+ vs L-alanine [e]<=>[c] | L-alanine [cytoplasm] + H+ [extracellular] → H+ [cytoplasm] + L-alanine [extracellular] | several | - | KLMA_80174 | -
symport: H+, L-alanine [e]=>[c] | H+ [extracellular] + L-alanine [extracellular] → H+ [cytoplasm] + L-alanine [cytoplasm] | several | - | KLMA_10394 | -
antiport: H+ vs L-alanine [e]<=>[c] | L-alanine [cytoplasm] + H+ [extracellular] → H+ [cytoplasm] + L-alanine [extracellular] | several | - | KLMA_40123 | -
symport: H+, L-alanine [e]=>[c] | H+ [extracellular] + L-alanine [extracellular] → H+ [cytoplasm] + L-alanine [cytoplasm] | several | - | KLMA_10071 | -
antiport: H+ vs L-alanine [e]<=>[c] | L-alanine [cytoplasm] + H+ [extracellular] → H+ [cytoplasm] + L-alanine [extracellular] | several | - | KLMA_60074 | -
symport: H+, L-alanine [e]=>[c] | H+ [extracellular] + L-alanine [extracellular] → H+ [cytoplasm] + L-alanine [cytoplasm] | several | - | KLMA_80054 | -
antiport: H+ vs L-alanine [e]<=>[c] | L-alanine [cytoplasm] + H+ [extracellular] → H+ [cytoplasm] + L-alanine [extracellular] | several | - | KLMA_10789 | -
symport: H+, L-alanine [e]=>[c] | H+ [extracellular] + L-alanine [extracellular] → H+ [cytoplasm] + L-alanine [cytoplasm] | several | - | KLMA_30509 | -
antiport: H+ vs L-alanine [e]<=>[c] | L-alanine [cytoplasm] + H+ [extracellular] → H+ [cytoplasm] + L-alanine [extracellular] | several | - | KLMA_10394 | -
symport: H+, L-alanine [e]=>[c] | H+ [extracellular] + L-alanine [extracellular] → H+ [cytoplasm] + L-alanine [cytoplasm] | several | - | KLMA_10107 | -
antiport: H+ vs L-alanine [e]<=>[c] | L-alanine [cytoplasm] + H+ [extracellular] → H+ [cytoplasm] + L-alanine [extracellular] | several | - | KLMA_10071 | -
symport: H+, L-alanine [e]=>[c] | H+ [extracellular] + L-alanine [extracellular] → H+ [cytoplasm] + L-alanine [cytoplasm] | several | - | KLMA_30073 | -
antiport: H+ vs L-alanine [e]<=>[c] | L-alanine [cytoplasm] + H+ [extracellular] → H+ [cytoplasm] + L-alanine [extracellular] | several | - | KLMA_80054 | -
symport: H+, L-alanine [e]=>[c] | H+ [extracellular] + L-alanine [extracellular] → H+ [cytoplasm] + L-alanine [cytoplasm] | several | - | KLMA_70214 | -
antiport: H+ vs L-alanine [e]<=>[c] | L-alanine [cytoplasm] + H+ [extracellular] → H+ [cytoplasm] + L-alanine [extracellular] | several | - | KLMA_20366 | -